Reactions with no subsystem in Corynebacterium humireducens NBRC 106098 = DSM 45392 (part 2 of 2)
Subsystem of KBase model GCF_000819445.1, a genome-scale metabolic model of Corynebacterium humireducens NBRC 106098 = DSM 45392. It holds 182 reactions and 167 genes.

reaction | equation | compartment | EC | gene rule | PMID
FACOAL140(ISO) | ATP + CoA + fa1 => PPi + AMP + fa1coa | cytosol | 6.2.1.3 | B842_RS09705 and B842_RS01385 and B842_RS01205 and B842_RS03820 | -
isotetradecanoyl-1-acylglycerol-3-phosphate O-acyltransferase | fa1coa + 1-isotetradecanoyl-sn-glycerol 3-phosphate => CoA + H+ + 1,2-diisotetradecanoyl-sn-glycerol 3-phosphate | cytosol | 2.3.1.51 | B842_RS12315 and B842_RS08975 | -
isotetradecanoyl-phosphatidate cytidylyltransferase | CTP + 1,2-diisotetradecanoyl-sn-glycerol 3-phosphate <=> PPi + H+ + CDP-1,2-diisotetradecanoylglycerol | cytosol | 2.7.7.41 | B842_RS08320 | -
isotetradecanoyl-CDPdiacylglycerol:sn-glycerol-3-phosphate 3-phosphatidyltransferase | Glycerol-3-phosphate + CDP-1,2-diisotetradecanoylglycerol <=> CMP + Diisotetradecanoylphosphatidylglycerophosphate | cytosol | 2.7.8.5 | B842_RS07575 and B842_RS08020 | -
isotetradecanoyl-lipoteichoic acid synthesis (n=24), linked, glucose substituted | 24 UDP-glucose + Isotetradecanoyllipoteichoic acid (n=24), linked, unsubstituted <=> 24 UDP + Isotetradecanoyllipoteichoic acid (n=24), linked, glucose substituted | cytosol | 2.4.1.52 | B842_RS08985 | -
Glycerone phosphate phosphohydrolase (alkaline optimum) | H2O + Glycerone-phosphate => Phosphate + Glycerone | cytosol | 3.1.3.1, 3.1.3.2 | B842_RS08755 | -
4a-hydroxytetrahydrobiopterin hydro-lyase | 4a-Hydroxytetrahydrobiopterin <=> H2O + Dihydrobiopterin | cytosol | 4.2.1.96 | B842_RS01610 | -
FACOAL170(ISO) | ATP + CoA + fa11 => PPi + AMP + fa11coa | cytosol | 6.2.1.3 | B842_RS01385 and B842_RS09705 and B842_RS01205 and B842_RS03820 | -
isoheptadecanoyl-1-acylglycerol-3-phosphate O-acyltransferase | fa11coa + 1-isoheptadecanoyl-sn-glycerol 3-phosphate => CoA + H+ + 1,2-diisoheptadecanoyl-sn-glycerol 3-phosphate | cytosol | 2.3.1.51 | B842_RS12315 and B842_RS08975 | -
isoheptadecanoyl-phosphatidate cytidylyltransferase | CTP + 1,2-diisoheptadecanoyl-sn-glycerol 3-phosphate <=> PPi + H+ + CDP-1,2-diisoheptadecanoylglycerol | cytosol | 2.7.7.41 | B842_RS08320 | -
isoheptadecanoyl-CDPdiacylglycerol:sn-glycerol-3-phosphate 3-phosphatidyltransferase | Glycerol-3-phosphate + CDP-1,2-diisoheptadecanoylglycerol <=> CMP + Diisoheptadecanoylphosphatidylglycerophosphate | cytosol | 2.7.8.5 | B842_RS07575 and B842_RS08020 | -
isoheptadecanoyl-Phosphatidylglycerophosphate phosphohydrolase | H2O + Diisoheptadecanoylphosphatidylglycerophosphate => Phosphate + H+ + Diisoheptadecanoylphosphatidylglycerol | cytosol | 3.1.3.27 | - | -
isoheptadecanoyl-CDPdiacylglycerol-serine O-phosphatidyltransferase | L-Serine + CDP-1,2-diisoheptadecanoylglycerol => CMP + 2 H+ + Diisoheptadecanoylphosphatidylserine | cytosol | 2.7.8.8 | - | -
isoheptadecanoyl-phosphatidylserine decarboxylase | 2 H+ + Diisoheptadecanoylphosphatidylserine => CO2 + Diisoheptadecanoylphosphatidylethanolamine | cytosol | 4.1.1.65 | - | -
isoheptadecanoyl-glycerol-3-phosphate O-acyltransferase | Glycerol-3-phosphate + fa11coa => CoA + 1-isoheptadecanoyl-sn-glycerol 3-phosphate | cytosol | 2.3.1.15 | - | -
isohexadecanoyl-lipoteichoic acid synthesis (n=24), linked, glucose substituted | 24 UDP-glucose + Isohexadecanoyllipoteichoic acid (n=24), linked, unsubstituted <=> 24 UDP + Isohexadecanoyllipoteichoic acid (n=24), linked, glucose substituted | cytosol | 2.4.1.52 | B842_RS08985 | -
isoheptadecanoyl-lipoteichoic acid synthesis (n=24), linked, glucose substituted | 24 UDP-glucose + Isoheptadecanoyllipoteichoic acid (n=24), linked, unsubstituted <=> 24 UDP + Isoheptadecanoyllipoteichoic acid (n=24), linked, glucose substituted | cytosol | 2.4.1.52 | B842_RS08985 | -
stearoyl-lipoteichoic acid synthesis (n=24), linked, N-acetylglucosamine substituted | 24 UDP-N-acetylglucosamine + Stearoyllipoteichoic acid (n=24), linked, unsubstituted <=> 24 UDP + Stearoyllipoteichoic acid (n=24), linked, N-acetyl-D-glucosamine | cytosol | 2.7.8.- | B842_RS05465 | -
FACOAL150(ISO) | ATP + CoA + fa3 => PPi + AMP + fa3coa | cytosol | 6.2.1.3 | B842_RS09705 and B842_RS01385 and B842_RS01205 and B842_RS03820 | -
isopentadecanoyl-1-acylglycerol-3-phosphate O-acyltransferase | fa3coa + 1-isopentadecanoyl-sn-glycerol 3-phosphate => CoA + H+ + 1,2-diisopentadecanoyl-sn-glycerol 3-phosphate | cytosol | 2.3.1.51 | B842_RS12315 and B842_RS08975 | -
isopentadecanoyl-phosphatidate cytidylyltransferase | CTP + 1,2-diisopentadecanoyl-sn-glycerol 3-phosphate <=> PPi + H+ + CDP-1,2-diisopentadecanoylglycerol | cytosol | 2.7.7.41 | B842_RS08320 | -
isopentadecanoyl-CDPdiacylglycerol:sn-glycerol-3-phosphate 3-phosphatidyltransferase | Glycerol-3-phosphate + CDP-1,2-diisopentadecanoylglycerol <=> CMP + Diisopentadecanoylphosphatidylglycerophosphate | cytosol | 2.7.8.5 | B842_RS07575 and B842_RS08020 | -
Dihydrolipoamide:NAD+ oxidoreductase | NAD + Dihydrolipoamide <=> NADH + H+ + Lipoamide | cytosol | 1.8.1.4 | B842_RS01300 and B842_RS02505 | -
isohexadecanoyl-lipoteichoic acid synthesis (n=24), linked, N-acetylglucosamine substituted | 24 UDP-N-acetylglucosamine + Isohexadecanoyllipoteichoic acid (n=24), linked, unsubstituted <=> 24 UDP + Isohexadecanoyllipoteichoic acid (n=24), linked, N-acetyl-D-glucosamine | cytosol | 2.7.8.- | B842_RS05465 | -
myristoyl-1-acylglycerol-3-phosphate O-acyltransferase | H+ + Myristoyl-CoA + 1-tetradecanoyl-sn-glycerol 3-phosphate => CoA + 1,2-ditetradecanoyl-sn-glycerol 3-phosphate | cytosol | 2.3.1.51 | B842_RS12315 and B842_RS08975 | -
6-methyl-3-oxo-heptanoyl-ACP:NADP+ oxidoreductase | NADPH + H+ + 6-methyl-3-oxo-heptanoyl-ACP <=> NADP + 6-methyl-3-hydroxy-heptanoyl-ACP | cytosol | 1.1.1.0 | B842_RS10575 and B842_RS10355 and B842_RS04850 | -
1,4-alpha-glucan-branching enzyme | Phosphate + Glycogen <=> Glucose-1-phosphate + glycogen(n-1) | cytosol | - | B842_RS08600 | -
rxn04133 | H2O + 5-Hydroxyisourate => CO2 + H+ + Allantoin | cytosol | - | - | -
Acetamide amidohydrolase | H2O + Acetamide => NH3 + Acetate | cytosol | 3.5.1.4 | B842_RS11870 | -
stearoyl-lipoteichoic acid synthesis (n=24), linked, glucose substituted | 24 UDP-glucose + Stearoyllipoteichoic acid (n=24), linked, unsubstituted <=> 24 UDP + Stearoyllipoteichoic acid (n=24), linked, glucose substituted | cytosol | 2.4.1.52 | B842_RS08985 | -
myristoyl-lipoteichoic acid synthesis (n=24), linked, N-acetylglucosamine substituted | 24 UDP-N-acetylglucosamine + Myristoyllipoteichoic acid (n=24), linked, unsubstituted <=> 24 UDP + Myristoyllipoteichoic acid (n=24), linked, N-acetyl-D-glucosamine | cytosol | 2.7.8.- | B842_RS05465 | -
protein-dithiol:NADP+ oxidoreductase | NADP + Protein dithiol <=> NADPH + H+ + Protein disulfide | cytosol | 1.8.1.8 | B842_RS04000 and B842_RS12645 and B842_RS08295 and B842_RS02285 and B842_RS08970 and B842_RS05010 and B842_RS12925 | -
Cystathionine L-homocysteine-lyase (deaminating) | H2O + Cystathionine => NH3 + Pyruvate + Homocysteine | cytosol | 4.4.1.8 | B842_RS09760 | -
pyruvate ferredoxin oxidoreductase | CO2 + Acetyl-CoA + H+ + Reducedferredoxin <=> CoA + Pyruvate + Oxidizedferredoxin | cytosol | 1.2.7.1 | B842_RS06070 or B842_RS06060 or B842_RS06065 | -
2-Acetolactate pyruvate-lyase (carboxylating) | TPP + ALCTT <=> Pyruvate + 2-Hydroxyethyl-ThPP | cytosol | 2.2.1.6 | B842_RS05795 and B842_RS05790 | -
(S)-2-Aceto-2-hydroxybutanoate pyruvate-lyase (carboxylating) | 2-Oxobutyrate + 2-Hydroxyethyl-ThPP <=> TPP + 2-Aceto-2-hydroxybutanoate | cytosol | 2.2.1.6 | B842_RS05795 and B842_RS05790 | -
sulphite reductase | 3 H2O + H2S + 3 Oxidizedferredoxin <=> 6 H+ + Sulfite + 3 Reducedferredoxin | cytosol | 1.8.7.1 | B842_RS11975 | -
2-Methylpropanoyl-CoA:oxygen 2,3-oxidoreductase | O2 + 2 Isobutyryl-CoA => 2 H2O + 2 Methacrylyl-CoA | cytosol | 1.3.99.2 | B842_RS05835 | -
12-methyl-3-oxo-tridecanoyl-ACP:NADP+ oxidoreductase | NADPH + H+ + 12-methyl-3-oxo-tridecanoyl-ACP <=> NADP + 12-methyl-3-hydroxy-tridecanoyl-ACP | cytosol | 1.1.1.0 | B842_RS10575 and B842_RS10355 and B842_RS04850 | -
isotetradecanoyl-lipoteichoic acid synthesis (n=24), linked, N-acetylglucosamine substituted | 24 UDP-N-acetylglucosamine + Isotetradecanoyllipoteichoic acid (n=24), linked, unsubstituted <=> 24 UDP + Isotetradecanoyllipoteichoic acid (n=24), linked, N-acetyl-D-glucosamine | cytosol | 2.7.8.- | B842_RS05465 | -
palmitoyl-1-acylglycerol-3-phosphate O-acyltransferase | Palmitoyl-CoA + 1-hexadecanoyl-sn-glycerol 3-phosphate => CoA + 1,2-dihexadecanoyl-sn-glycerol 3-phosphate | cytosol | 2.3.1.51 | B842_RS12315 and B842_RS08975 | -
2-octaprenyl-6-methoxyphenol hydroxylase | O2 + 2-Octaprenyl-6-methoxyphenol => H2O + 2-Octaprenyl-6-methoxy-1,4-benzoquinone | cytosol | - | - | -
Adenosine 3',5'-bisphosphate 3'-phosphohydrolase | H2O + Adenosine 3-5-bisphosphate => Phosphate + AMP | cytosol | 3.1.3.7 | - | -
(3R)-3-Hydroxypalmitoyl-[acyl-carrier-protein] hydro-lyase | H2O + Tetradecenoyl-ACP => HMA | cytosol | - | - | -
2-octaprenylphenol hydroxylase | O2 + 2 2-Octaprenylphenol => 2 2-Octaprenyl-6-hydroxyphenol | cytosol | - | - | -
13-methyl-3-oxo-tetra-decanoyl-ACP:NADP+ oxidoreductase | NADPH + H+ + 13-methyl-3-oxo-tetra-decanoyl-ACP <=> NADP + 13-methyl-3-hydroxy-tetra-decanoyl-ACP | cytosol | 1.1.1.0 | B842_RS10575 and B842_RS10355 and B842_RS04850 | -
13-methyl-3-hydroxy-tetra-decanoyl-ACP hydro-lyase | 13-methyl-3-hydroxy-tetra-decanoyl-ACP => H2O + 13-methyl-trans-tetra-dec-2-enoyl-ACP | cytosol | 4.2.1.0 | - | -
13-methyl-trans-tetra-dec-2-enoyl-ACP:NAD+ oxidoreductase (A-specific) | NADH + H+ + 13-methyl-trans-tetra-dec-2-enoyl-ACP => NAD + 13-methyl-tetra-decanoyl-ACP | cytosol | 1.3.1.0 | - | -
13-methyl-tetra-decanoyl-ACP:malonyl-[acyl-carrier-protein] C-acyltransferase (decarboxylating) | Malonyl-acyl-carrierprotein- + 13-methyl-tetra-decanoyl-ACP => CO2 + ACP + 15-methyl-3-oxo-hexa-decanoyl-ACP | cytosol | 2.3.1.0 | - | -
2-methylbutanoyl-CoA:[acyl-carrier-protein] transferase | 2-Methylbutyryl-CoA + ACP => CoA + H+ + 2-methylbutyryl-ACP | cytosol | 2.3.1.0 | - | -
4-methyl-3-oxo-hexanoyl-ACP:malonyl-[acyl-carrier-protein] C-acyltransferase (decarboxylating) | Malonyl-acyl-carrierprotein- + 2-methylbutyryl-ACP => CO2 + ACP + 4-methyl-3-oxo-hexanoyl-ACP | cytosol | 2.3.1.0 | - | -
3-methylbutanoyl-CoA:[acyl-carrier-protein] transferase | Isovaleryl-CoA + ACP => CoA + H+ + isovaleryl-ACP | cytosol | 2.3.1.0 | - | -
3-methylbutanoyl-ACP:malonyl-[acyl-carrier-protein] C-acyltransferase (decarboxylating) | Malonyl-acyl-carrierprotein- + isovaleryl-ACP => CO2 + ACP + 5-methyl-3-oxo-hexanoyl-ACP | cytosol | 2.3.1.0 | - | -
5-methyl-3-oxo-hexanoyl-ACP:NADP+ oxidoreductase | NADPH + H+ + 5-methyl-3-oxo-hexanoyl-ACP <=> NADP + 5-methyl-3-hydroxy-hexanoyl-ACP | cytosol | 1.1.1.0 | B842_RS10575 and B842_RS10355 and B842_RS04850 | -
5-methyl-3-hydroxy-hexanoyl-ACP hydro-lyase | 5-methyl-3-hydroxy-hexanoyl-ACP => H2O + 5-methyl-trans-hex-2-enoyl-ACP | cytosol | 4.2.1.0 | - | -
5-methyl-trans-hex-2-enoyl-ACP:NADP+ oxidoreductase (A-specific) | NADPH + H+ + 5-methyl-trans-hex-2-enoyl-ACP => NADP + 5-methyl-hexanoyl-ACP | cytosol | 1.3.1.0 | - | -
5-methyl-hexanoyl-ACP:malonyl-[acyl-carrier-protein] C-acyltransferase (decarboxylating) | Malonyl-acyl-carrierprotein- + 5-methyl-hexanoyl-ACP => CO2 + ACP + 7-methyl-3-oxo-octanoyl-ACP | cytosol | 2.3.1.0 | - | -
7-methyl-3-oxo-octanoyl-ACP:NADP+ oxidoreductase | NADPH + H+ + 7-methyl-3-oxo-octanoyl-ACP <=> NADP + 7-methyl-3-hydroxy-octanoyl-ACP | cytosol | 1.1.1.0 | B842_RS10575 and B842_RS10355 and B842_RS04850 | -
7-methyl-3-hydroxy-octanoyl-ACP hydro-lyase | 7-methyl-3-hydroxy-octanoyl-ACP => H2O + 7-methyl-trans-oct-2-enoyl-ACP | cytosol | 4.2.1.0 | - | -
7-methyl-trans-oct-2-enoyl-ACP:NADP+ oxidoreductase (A-specific) | NADPH + H+ + 7-methyl-trans-oct-2-enoyl-ACP => NADP + 7-methyl-octanoyl-ACP | cytosol | 1.3.1.0 | - | -
7-methyl-octanoyl-ACP:malonyl-[acyl-carrier-protein] C-acyltransferase (decarboxylating) | Malonyl-acyl-carrierprotein- + 7-methyl-octanoyl-ACP => CO2 + ACP + 9-methyl-3-oxo-decanoyl-ACP | cytosol | 2.3.1.0 | - | -
9-methyl-3-oxo-decanoyl-ACP:NADP+ oxidoreductase | NADPH + H+ + 9-methyl-3-oxo-decanoyl-ACP <=> NADP + 9-methyl-3-hydroxy-decanoyl-ACP | cytosol | 1.1.1.0 | B842_RS10575 and B842_RS10355 and B842_RS04850 | -
9-methyl-3-hydroxy-decanoyl-ACP hydro-lyase | 9-methyl-3-hydroxy-decanoyl-ACP => H2O + 9-methyl-trans-dec-2-enoyl-ACP | cytosol | 4.2.1.0 | - | -
9-methyl-trans-dec-2-enoyl-ACP:NADP+ oxidoreductase (A-specific) | NADPH + H+ + 9-methyl-trans-dec-2-enoyl-ACP => NADP + 9-methyl-decanoyl-ACP | cytosol | 1.3.1.0 | - | -
9-methyl-decanoyl-ACP:malonyl-[acyl-carrier-protein] C-acyltransferase (decarboxylating) | Malonyl-acyl-carrierprotein- + 9-methyl-decanoyl-ACP => CO2 + ACP + 11-methyl-3-oxo-dodecanoyl-ACP | cytosol | 2.3.1.0 | - | -
11-methyl-3-oxo-dodecanoyl-ACP:NADP+ oxidoreductase | NADPH + H+ + 11-methyl-3-oxo-dodecanoyl-ACP <=> NADP + 11-methyl-3-hydroxy-dodecanoyl-ACP | cytosol | 1.1.1.0 | B842_RS10575 and B842_RS10355 and B842_RS04850 | -
11-methyl-3-hydroxy-dodecanoyl-ACP hydro-lyase | 11-methyl-3-hydroxy-dodecanoyl-ACP => H2O + 11-methyl-trans-dodec-2-enoyl-ACP | cytosol | 4.2.1.0 | - | -
11-methyl-trans-dodec-2-enoyl-ACP:NADP+ oxidoreductase (A-specific) | NADPH + H+ + 11-methyl-trans-dodec-2-enoyl-ACP => NADP + 11-methyl-dodecanoyl-ACP | cytosol | 1.3.1.0 | - | -
11-methyl-dodecanoyl-ACP:malonyl-[acyl-carrier-protein] C-acyltransferase (decarboxylating) | Malonyl-acyl-carrierprotein- + 11-methyl-dodecanoyl-ACP => CO2 + ACP + 13-methyl-3-oxo-tetra-decanoyl-ACP | cytosol | 2.3.1.0 | - | -
4-methyl-3-oxo-hexanoyl-ACP:NADP+ oxidoreductase | NADPH + H+ + 4-methyl-3-oxo-hexanoyl-ACP <=> NADP + 4-methyl-3-hydroxy-hexanoyl-ACP | cytosol | 1.1.1.0 | B842_RS10575 and B842_RS10355 and B842_RS04850 | -
4-methyl-3-hydroxy-hexanoyl-ACP hydro-lyase | 4-methyl-3-hydroxy-hexanoyl-ACP => H2O + 4-methyl-trans-hex-2-enoyl-ACP | cytosol | 4.2.1.0 | - | -
4-methyl-trans-hex-2-enoyl-ACP:NADP+ oxidoreductase (A-specific) | NADPH + H+ + 4-methyl-trans-hex-2-enoyl-ACP => NADP + 4-methyl-hexanoyl-ACP | cytosol | 1.3.1.0 | - | -
4-methyl-hexanoyl-ACP:malonyl-[acyl-carrier-protein] C-acyltransferase (decarboxylating) | Malonyl-acyl-carrierprotein- + 4-methyl-hexanoyl-ACP => CO2 + ACP + 6-methyl-3-oxo-octanoyl-ACP | cytosol | 2.3.1.0 | - | -
6-methyl-3-oxo-octanoyl-ACP:NADP+ oxidoreductase | NADPH + H+ + 6-methyl-3-oxo-octanoyl-ACP <=> NADP + 6-methyl-3-hydroxy-octanoyl-ACP | cytosol | 1.1.1.0 | B842_RS10575 and B842_RS10355 and B842_RS04850 | -
6-methyl-3-hydroxy-octanoyl-ACP hydro-lyase | 6-methyl-3-hydroxy-octanoyl-ACP => H2O + 6-methyl-trans-oct-2-enoyl-ACP | cytosol | 4.2.1.0 | - | -
6-methyl-trans-oct-2-enoyl-ACP:NADP+ oxidoreductase (A-specific) | NADPH + H+ + 6-methyl-trans-oct-2-enoyl-ACP => NADP + 6-methyl-octanoyl-ACP | cytosol | 1.3.1.0 | - | -
6-methyl-octanoyl-ACP:malonyl-[acyl-carrier-protein] C-acyltransferase (decarboxylating) | Malonyl-acyl-carrierprotein- + 6-methyl-octanoyl-ACP => CO2 + ACP + 8-methyl-3-oxo-decanoyl-ACP | cytosol | 2.3.1.0 | - | -
8-methyl-3-oxo-decanoyl-ACP:NADP+ oxidoreductase | NADPH + H+ + 8-methyl-3-oxo-decanoyl-ACP <=> NADP + 8-methyl-3-hydroxy-decanoyl-ACP | cytosol | 1.1.1.0 | B842_RS10575 and B842_RS10355 and B842_RS04850 | -
8-methyl-3-hydroxy-decanoyl-ACP hydro-lyase | 8-methyl-3-hydroxy-decanoyl-ACP => H2O + 8-methyl-trans-dec-2-enoyl-ACP | cytosol | 4.2.1.0 | - | -
8-methyl-trans-dec-2-enoyl-ACP:NADP+ oxidoreductase (A-specific) | NADPH + H+ + 8-methyl-trans-dec-2-enoyl-ACP => NADP + 8-methyl-decanoyl-ACP | cytosol | 1.3.1.0 | - | -
8-methyl-decanoyl-ACP:malonyl-[acyl-carrier-protein] C-acyltransferase (decarboxylating) | Malonyl-acyl-carrierprotein- + 8-methyl-decanoyl-ACP => CO2 + ACP + 10-methyl-3-oxo-dodecanoyl-ACP | cytosol | 2.3.1.0 | - | -
10-methyl-3-oxo-dodecanoyl-ACP:NADP+ oxidoreductase | NADPH + H+ + 10-methyl-3-oxo-dodecanoyl-ACP <=> NADP + 10-methyl-3-hydroxy-dodecanoyl-ACP | cytosol | 1.1.1.0 | B842_RS10575 and B842_RS10355 and B842_RS04850 | -
10-methyl-3-hydroxy-dodecanoyl-ACP hydro-lyase | 10-methyl-3-hydroxy-dodecanoyl-ACP => H2O + 10-methyl-trans-dodec-2-enoyl-ACP | cytosol | 4.2.1.0 | - | -
10-methyl-trans-dodec-2-enoyl-ACP:NADP+ oxidoreductase (A-specific) | NADPH + H+ + 10-methyl-trans-dodec-2-enoyl-ACP => NADP + 10-methyl-dodecanoyl-ACP | cytosol | 1.3.1.0 | - | -
10-methyl-dodecanoyl-ACP:malonyl-[acyl-carrier-protein] C-acyltransferase (decarboxylating) | Malonyl-acyl-carrierprotein- + 10-methyl-dodecanoyl-ACP => CO2 + ACP + 12-methyl-3-oxo-tetra-decanoyl-ACP | cytosol | 2.3.1.0 | - | -
12-methyl-3-oxo-tetra-decanoyl-ACP:NADP+ oxidoreductase | NADPH + H+ + 12-methyl-3-oxo-tetra-decanoyl-ACP <=> NADP + 12-methyl-3-hydroxy-tetra-decanoyl-ACP | cytosol | 1.1.1.0 | B842_RS10575 and B842_RS10355 and B842_RS04850 | -
12-methyl-3-hydroxy-tetra-decanoyl-ACP hydro-lyase | 12-methyl-3-hydroxy-tetra-decanoyl-ACP => H2O + 12-methyl-trans-tetra-dec-2-enoyl-ACP | cytosol | 4.2.1.0 | - | -
12-methyl-trans-tetra-dec-2-enoyl-ACP:NADP+ oxidoreductase (A-specific) | NADPH + H+ + 12-methyl-trans-tetra-dec-2-enoyl-ACP => NADP + 12-methyl-tetra-decanoyl-ACP | cytosol | 1.3.1.0 | - | -
12-methyl-tetra-decanoyl-ACP:malonyl-[acyl-carrier-protein] C-acyltransferase (decarboxylating) | Malonyl-acyl-carrierprotein- + 12-methyl-tetra-decanoyl-ACP => CO2 + ACP + 14-methyl-3-oxo-hexa-decanoyl-ACP | cytosol | 2.3.1.0 | - | -
14-methyl-3-oxo-hexa-decanoyl-ACP:NADP+ oxidoreductase | NADPH + H+ + 14-methyl-3-oxo-hexa-decanoyl-ACP <=> NADP + 14-methyl-3-hydroxy-hexa-decanoyl-ACP | cytosol | 1.1.1.0 | B842_RS10575 and B842_RS10355 and B842_RS04850 | -
14-methyl-3-hydroxy-hexa-decanoyl-ACP hydro-lyase | 14-methyl-3-hydroxy-hexa-decanoyl-ACP => H2O + 14-methyl-trans-hexa-dec-2-enoyl-ACP | cytosol | 4.2.1.0 | - | -
14-methyl-trans-hexa-dec-2-enoyl-ACP:NADP+ oxidoreductase (A-specific) | NADPH + H+ + 14-methyl-trans-hexa-dec-2-enoyl-ACP => NADP + 14-methyl-hexa-decanoyl-ACP | cytosol | 1.3.1.0 | - | -
14-methyl-hexa-decanoyl-ACP:[acyl-carrier-protein] transferase | CoA + 2 H+ + 14-methyl-hexa-decanoyl-ACP => fa12coa + ACP | cytosol | 2.3.1.0 | - | -
15-methyl-3-oxo-hexa-decanoyl-ACP:NADP+ oxidoreductase | NADPH + H+ + 15-methyl-3-oxo-hexa-decanoyl-ACP <=> NADP + 15-methyl-3-hydroxy-hexa-decanoyl-ACP | cytosol | 1.1.1.0 | B842_RS10575 and B842_RS10355 and B842_RS04850 | -
15-methyl-3-hydroxy-hexa-decanoyl-ACP hydro-lyase | 15-methyl-3-hydroxy-hexa-decanoyl-ACP => H2O + 15-methyl-trans-hexa-dec-2-enoyl-ACP | cytosol | 4.2.1.0 | - | -
15-methyl-trans-hexa-dec-2-enoyl-ACP:NAD+ oxidoreductase (A-specific) | NADH + H+ + 15-methyl-trans-hexa-dec-2-enoyl-ACP => NAD + 15-methyl-hexa-decanoyl-ACP | cytosol | 1.3.1.0 | - | -
15-methyl-hexa-decanoyl-ACP:[acyl-carrier-protein] transferase | CoA + 2 H+ + 15-methyl-hexa-decanoyl-ACP => fa11coa + ACP | cytosol | 2.3.1.0 | - | -
peptide-methionine:thioredoxin-disulfide S-oxidoreductase | H2O + trdox + Peptide-L-methionine <=> trdrd + Peptide-L-methionine (R)-S-oxide | cytosol | 1.8.4.12 | B842_RS07655 | -
hydrogen peroxide reductase (thioredoxin) | H2O2 + trdrd => 2 H2O + trdox | cytosol | 1.11.1.- | B842_RS12970 and B842_RS12555 | -